One subsystem of B_clarus (behzadk/ParaGEM), a genome-scale metabolic model of an organism or community that the file does not name: 13 reactions and 6 genes.
The model file names no subsystems; reactions are grouped by the subsystem or pathway that their identifiers have in BiGG, VMH, KEGG or MetaCyc, so a group may be only a fragment of its pathway.

reaction | equation | compartment | EC | gene rule | PMID
Acetyl-CoA carboxylase | Acetyl-CoA + ATP + Bicarbonate → ADP + H+ + Malonyl-CoA + Phosphate | cytosol | 6.4.1.2 | - | -
Malonyl-CoA-ACP transacylase | Acyl carrier protein + Malonyl-CoA ⇌ CoA + Malonyl-[acyl-carrier protein] | cytosol | 2.3.1.86 | EGF54046_1 or (EGF54046_1 and EGF55076_1) | -
Beta-ketoacyl-ACP synthase | Acetyl-ACP + H+ + Malonyl-[acyl-carrier protein] → Acyl carrier protein + Acetoacetyl-ACP + CO2 | cytosol | 2.3.1.86 | EGF50174_1 or EGF55075_1 or (EGF50174_1 and EGF55075_1) | -
Acetyl-CoA ACP transacylase | Acyl carrier protein + Acetyl-CoA ⇌ Acetyl-ACP + CoA | cytosol | 2.3.1.86 | EGF50174_1 or EGF55075_1 | -
Beta-ketoacyl-ACP synthase (2) | Acetyl-CoA + H+ + Malonyl-[acyl-carrier protein] → Acetoacetyl-ACP + CO2 + CoA | cytosol | 2.3.1.180 | EGF50174_1 or EGF55075_1 or (EGF50174_1 and EGF55075_1) | -
3-hydroxy-myristoyl-ACP synthesis | Dodecanoyl-ACP (n-C12:0ACP) + 2 H+ + Malonyl-[acyl-carrier protein] + NADPH → (R)-3-Hydroxytetradecanoyl-[acyl-carrier protein] + Acyl carrier protein + CO2 + NADP+ | cytosol | - | EGF49400_1 and EGF50174_1 and EGF55075_1 | -
Malonyl-ACP decarboxylase | H+ + Malonyl-[acyl-carrier protein] → Acetyl-ACP + CO2 | cytosol | 4.1.1.87 | EGF50174_1 or EGF55075_1 | -
Acyl-CoA dehydrogenase (butanoyl-CoA) | Butanoyl-CoA + FAD ⇌ Crotonoyl-CoA + FADH2 | cytosol | 1.3.99.3 | EGF52762_1 | -
Acyl-CoA dehydrogenase (hexanoyl-CoA) | FAD + Hexanoyl-CoA (n-C6:0CoA) ⇌ FADH2 + Trans-Hex-2-enoyl-CoA | cytosol | 1.3.99.3 | EGF52762_1 | -
Acyl-CoA dehydrogenase (decanoyl-CoA) | Decanoyl-CoA (n-C10:0CoA) + FAD ⇌ Trans-Dec-2-enoyl-CoA + FADH2 | cytosol | 1.3.99.3 | EGF52762_1 | -
Acyl-CoA dehydrogenase (tetradecanoyl-CoA) | FAD + Tetradecanoyl-CoA (n-C14:0CoA) ⇌ FADH2 + Trans-Tetradec-2-enoyl-CoA | cytosol | 1.3.99.3 | EGF52762_1 | -
Acyl-CoA dehydrogenase (hexadecanoyl-CoA) | FAD + Palmitoyl-CoA (n-C16:0CoA) ⇌ FADH2 + Trans-Hexadec-2-enoyl-CoA | cytosol | 1.3.99.3 | EGF52762_1 | -
Acyl-CoA dehydrogenase (octadecanoyl-CoA) | FAD + Stearoyl-CoA (n-C18:0CoA) ⇌ FADH2 + Trans-Octadec-2-enoyl-CoA | cytosol | - | EGF52762_1 | -

Genes: EGF52762_1, EGF50174_1, EGF55075_1, EGF49400_1, EGF54046_1, EGF55076_1

Subsystem: Membrane Lipid Metabolism